AGORA2 Bacillus cereus HuB5 5: Glutathione metabolism
Organism: Bacillus cereus HuB5 5
9 reactions and 15 genes.

1. Alanyl Aminopeptidase (Cys-Gly) (AMPTASECG), EC 3.4.11.1, 3.4.11.2, 3.4.11.23, 3.4.13.-, 3.4.13.18
   L-cysteinylglycine + H2O → L-cysteine + Glycine  (cytosol)
   Genes: (IGO_RS07100 or IGO_RS25280 or WP_000628452.1 or IGO_RS00275) or IGO_RS23310 or (IGO_RS18060 or IGO_RS19750) or IGO_RS11340

2. Gamma-Glutamylcysteine Synthetase (GLUCYS), EC 6.3.2.2
   ATP + L-cysteine + L-glutamate → ADP + gamma-L-Glutamyl-L-cysteine + H+ + phosphate  (cytosol)

3. Glutathione Synthetase (GTHS), EC 6.3.2.3
   ATP + gamma-L-Glutamyl-L-cysteine + Glycine → ADP + Reduced glutathione + H+ + phosphate  (cytosol)

4. glutathione:NADP+ oxidoreductase (CoA-acylating) (GLTNOR)
   CoA + Reduced glutathione + NADP+ ⇌ CoA-glutathione + NADPH  (cytosol)
   Genes: IGO_RS03305 or WP_000087577.1

5. Glutathione: 15-HPETE oxidoreductase (GOR)
   15(S)-HPETE(1-) + 2 Reduced glutathione ⇌ Oxidized glutathione + H2O + (15S)-15-Hydroxy-5,8,11-cis-13-trans-eicosatetraenoate  (cytosol)
   Genes: WP_000219426.1

6. Glutathione Peroxidase (GTHP), EC 1.11.1.9
   2 Reduced glutathione + Hydrogen peroxide → Oxidized glutathione + 2 H2O  (cytosol)
   Genes: WP_000219426.1 or WP_000219426.1

7. 5-Oxoproline Amidohydrolase (ATP-Hydrolysing) (Ir) (OPAHir), EC 3.5.2.9
   5-oxoprolinate + ATP + 2 H2O → ADP + L-glutamate + H+ + phosphate  (cytosol)
   Genes: IGO_RS25325 or WP_001209829.1

8. Gamma-glutamyltransferase (GGTA), EC 2.3.2.2
   L-cysteinylglycine + L-glutamate → Reduced glutathione + H2O  (cytosol)

9. trypanothione:hydroperoxide oxidoreductase (TPTHOR)
   N1,N8-Bis(glutathionyl)spermidine + Hydroperoxide ⇌ H2O + ROH + Trypanothione disulfide  (cytosol)
   Genes: WP_000633719.1 or WP_000924420.1

Genes: IGO_RS07100, IGO_RS25280, WP_000628452.1, IGO_RS00275, IGO_RS23310, IGO_RS18060, IGO_RS19750, IGO_RS11340, IGO_RS03305, WP_000087577.1, WP_000219426.1, IGO_RS25325, WP_001209829.1, WP_000633719.1, WP_000924420.1